One subsystem of TRUNC_050 (petemeng/metagenomics-best-practices), a genome-scale metabolic model of an organism or community that the file does not name: 8 reactions and 4 genes.

1. 5-Methyltetrahydrofolate:L-homocysteine S-methyltransferase, EC 2.1.1.13
   Homocysteine + 5-Methyltetrahydrofolate → L-Methionine + Tetrahydrofolate  (cytosol)

2. Formate:tetrahydrofolate ligase (ADP-forming), EC 6.3.4.3
   ATP + Formate + Tetrahydrofolate → ADP + Phosphate + 10-Formyltetrahydrofolate  (cytosol)

3. 5,10-Methenyltetrahydrofolate 5-hydrolase(decyclizing), EC 3.5.4.9
   H2O + 5-10-Methenyltetrahydrofolate ⇌ H+ + 10-Formyltetrahydrofolate  (cytosol)
   Genes: TRUNC_050__k141_31077_36

4. 5,10-Methylenetetrahydrofolate:glycine hydroxymethyltransferase, EC 2.1.2.1
   H2O + Glycine + 5-10-Methylenetetrahydrofolate ⇌ L-Serine + Tetrahydrofolate  (cytosol)
   Genes: TRUNC_050__k141_50134_90

5. 5,10-methylenetetrahydromethanopterin:glycine hydroxymethyltransferase, EC 2.1.2.1
   L-Serine + H4MPT → H2O + Glycine + 5,10-Methylenetetrahydromethanopterin  (cytosol)
   Genes: TRUNC_050__k141_50134_90 Closed in the default model.

6. glycine synthase, EC 1.4.4.2
   NAD + Glycine + Tetrahydrofolate → CO2 + NH3 + NADH + 5-10-Methylenetetrahydrofolate  (cytosol)
   Genes: TRUNC_050__k141_21507_101

7. 5,10-methylenetetrahydrofolate:NADP+ oxidoreductase, EC 1.5.1.5
   NADP + 5-10-Methylenetetrahydrofolate ⇌ NADPH + 5-10-Methenyltetrahydrofolate  (cytosol)
   Genes: TRUNC_050__k141_31077_36

8. 5-methyltetrahydropteroyltri-L-glutamate:L-selenohomocysteine Se-methyltransferase, EC 2.1.1.14
   5-Methyltetrahydropteroyltri-L-glutamate + Selenohomocysteine ⇌ Tetrahydropteroyltri-L-glutamate + Selenomethionine  (cytosol)
   Genes: TRUNC_050__k141_50134_87

Genes: TRUNC_050__k141_50134_90, TRUNC_050__k141_31077_36, TRUNC_050__k141_21507_101, TRUNC_050__k141_50134_87

Subsystem: folate transformations I